One subsystem of AGORA2 Clostridiaceae nov ERR2230154, a genome-scale metabolic model of Clostridiaceae nov ERR2230154, version 2.01: 15 reactions and 16 genes.

1. O-acetylhomoserine (thiol)-lyase, EC 2.5.1.49
   O-Acetyl-L-homoserine + Hydrogen sulfide -> Acetate + H+ + L-homocysteine  (cytosol)
   Genes: ERR2230154.contigs.RAST.CDS.1523
   MetaNetX MNXR30666

2. O-Acetyl-L-homoserine acetate-lyase, EC 2.5.1.49
   O-Acetyl-L-homoserine + Reduced thioredoxin + thiosulfate(2-) <-> Acetate + H+ + L-homocysteine + Sulfite + Oxidized thioredoxin  (cytosol)
   Genes: ERR2230154.contigs.RAST.CDS.1523
   MetaNetX MNXR93985

3. cysteine synthase (Thiosulfate), EC 2.5.1.47
   O-Acetyl-L-serine + Reduced thioredoxin + thiosulfate(2-) <-> Acetate + L-cysteine + H+ + Sulfite + Oxidized thioredoxin  (cytosol)
   Genes: ERR2230154.contigs.RAST.CDS.1072 or ERR2230154.contigs.RAST.CDS.959
   MetaNetX MNXR82091

4. L-methionine-S-oxide reductase, reversible, EC 1.8.4.13, 1.8.4.14
   L-Methionine Sulfoxide + Reduced thioredoxin <-> H2O + L-methionine + Oxidized thioredoxin  (cytosol)
   Genes: ERR2230154.contigs.RAST.CDS.2173
   MetaNetX MNXR83306

5. Methionine Adenosyltransferase, EC 2.5.1.6
   ATP + H2O + L-methionine -> S-Adenosyl-L-methionine + phosphate + Diphosphate  (cytosol)
   Genes: ERR2230154.contigs.RAST.CDS.2756
   Rhea 21083; KEGG R00177; MetaNetX MNXR101407

6. S-Adenosyl-L-methionine DNA cytosine-5--methyltransferase
   S-Adenosyl-L-methionine + DNA cytosine -> S-Adenosyl-L-homocysteine + DNA 5-methylcytosine + H+  (cytosol)
   Genes: ERR2230154.contigs.RAST.CDS.1376
   MetaNetX MNXR59724

7. Adenosylhomocysteinase, EC 3.3.1.1
   S-Adenosyl-L-homocysteine + H2O <-> Adenosine + L-homocysteine  (cytosol)
   Genes: ERR2230154.contigs.RAST.CDS.2280
   MetaNetX MNXR578

8. 5-MethyltetrahydrofolateL-homocysteine S-methyltransferase, EC 2.1.1.13
   5-Methyltetrahydrofolate + L-homocysteine <-> H+ + L-methionine + 5,6,7,8-Tetrahydrofolate  (cytosol)
   Genes: ERR2230154.contigs.RAST.CDS.2452 or ERR2230154.contigs.RAST.CDS.2453
   MetaNetX MNXR3495

9. S-adenosylhomocysteine nucleosidase reversible, EC 3.2.2.9
   S-Adenosyl-L-homocysteine + H2O <-> Adenine + S-Ribosyl-L-homocysteine  (cytosol)
   Genes: (ERR2230154.contigs.RAST.CDS.1809 or ERR2230154.contigs.RAST.CDS.184) and (ERR2230154.contigs.RAST.CDS.184 or ERR2230154.contigs.RAST.CDS.1809)
   MetaNetX MNXR579

10. S-ribosylhomocysteine cleavage enzyme, EC 4.4.1.21
   S-Ribosyl-L-homocysteine -> 4,5-dihydroxy-2,3-pentanedione + L-homocysteine  (cytosol)
   Genes: ERR2230154.contigs.RAST.CDS.2454
   MetaNetX MNXR4623

11. homoserine O-succinyltransferase, EC 2.3.1.46
   L-homoserine + Succinyl-CoA -> CoA + O-Succinyl-L-homoserine  (cytosol)
   Genes: ERR2230154.contigs.RAST.CDS.3572
   MetaNetX MNXR3051

12. O-succinylhomoserine lyase (H2S), irreversible, EC 4.2.99.9
   Hydrogen sulfide + O-Succinyl-L-homoserine -> H+ + L-homocysteine + Succinate  (cytosol)
   Genes: ERR2230154.contigs.RAST.CDS.1523
   MetaNetX MNXR32404

13. Serine acetyltransferase (EC 2.3.1.30)
   Acetyl-CoA + L-serine -> O-Acetyl-L-serine + CoA  (cytosol)
   Genes: ERR2230154.contigs.RAST.CDS.960
   MetaNetX MNXR4808

14. cysteine synthase, EC 2.5.1.47
   O-Acetyl-L-serine + Hydrogen sulfide -> Acetate + L-cysteine + H+  (cytosol)
   Genes: ERR2230154.contigs.RAST.CDS.1072 or ERR2230154.contigs.RAST.CDS.959
   MetaNetX MNXR30965

15. L-Serine Ammonia-Lyase Ec:4.3.1.17
   L-serine -> Ammonium + Pyruvate  (cytosol)
   Genes: ERR2230154.contigs.RAST.CDS.944 and ERR2230154.contigs.RAST.CDS.943
   MetaNetX MNXR84190

Subsystem: Methionine and cysteine metabolism